Glycerolipid metabolism in Gardnerella vaginalis 315-A
Subsystem of 879307.3 (emmamglass/bacterialvaginosis_interactions), a genome-scale metabolic model of Gardnerella vaginalis 315-A. It holds 6 reactions and 7 genes.
The model file names no subsystems; reactions are grouped by the subsystem or pathway that their identifiers have in BiGG, VMH, KEGG or MetaCyc, so a group may be only a fragment of its pathway.
Identifiers like ctet:BN906_02139 are KEGG genes, often of other species, which seem to stand in for this genome's matching genes.

- Phosphatidylglycerol + Diglucosyl-diacylglycerol ⇌ Glycerophosphoglycoglycerolipid + 1,2-Diacyl-sn-glycerol in the cytosol. Phosphatidylglycerol:Membrane-Derived-Oligosaccharide-D-Glucose Glycerophosphotransferase (EC 2.7.8.20), encoded by ctet:BN906_02139.
- ATP + 1,2-Diacyl-sn-glycerol ⇌ 1,2-diacyl-sn-glycerol 3-phosphate + ADP + H+ in the cytosol. ATP:1,2-diacylglycerol 3-phosphotransferase (EC 2.7.1.107), encoded by apr:Apre_0330 or bdn:BBDE_0462.
- H2O + 1,2-Diacyl-sn-glycerol ⇌ Glyceride + Carboxylic acid + H+ in the cytosol. Diacylglycerol Acylhydrolase (EC 3.1.1.3, 3.1.1.79), encoded by pbw:D172_005850.
- UDP-glucose + 1,2-Diacyl-sn-glycerol ⇌ Glcbeta1->3acyl2Gro + UDP in the cytosol. UDPglucose:1,2-diacylglycerol 3-D-glucosyltransferase (EC 2.4.1.157, 2.4.1.336), encoded by gvg:HMPREF0421_20434.
- Glycerol-3-phosphate + H2O → Glycerol + Phosphate in the cytosol. Sn-Glycerol-3-Phosphate Phosphohydrolase (EC 3.1.3.21), encoded by goq:ACH46_11765 or gvh:HMPREF9231_0959.
- Triglyceride + H2O ⇌ 1,2-Diacyl-sn-glycerol + Fatty acid + H+ in the cytosol. Triacylglycerol acylhydrolase (EC 3.1.1.3), encoded by pbw:D172_005850.

Genes: ctet:BN906_02139, goq:ACH46_11765, gvh:HMPREF9231_0959, apr:Apre_0330, bdn:BBDE_0462, pbw:D172_005850, gvg:HMPREF0421_20434